De Novo Triacylglycerol Biosynthesis TG(20:0/22:5(4Z,7Z,10Z,13Z,16Z)/20:4(8Z,11Z,14Z,17Z)) (SMP0133768, PW135436)

Organism: Mus musculus
Category: Metabolite Pathway / Metabolic
Propagated by homology from PW020211

Reactions among these elements
1. Dihydroxyacetone phosphate + NADH => Glycerol 3-phosphate + NAD; enzyme: Glycerol-3-phosphate dehydrogenase [NAD(+)], cytoplasmic (Gpd1)
2. Eicosanoyl-CoA + Glycerol 3-phosphate => Coenzyme A + LysoPA(20:0/0:0); enzyme: Glycerol-3-phosphate acyltransferase (Gpam)
3. LysoPA(20:0/0:0) + Osbondoyl-CoA => Coenzyme A + PA(20:0/22:5(4Z,7Z,10Z,13Z,16Z)); enzyme: 1-Acyl-sn-glycerol-3-phosphate acyltransferase (Agpat2)
4. PA(20:0/22:5(4Z,7Z,10Z,13Z,16Z)) + Water => DG(20:0/22:5(4Z,7Z,10Z,13Z,16Z)/0:0) + Phosphate; enzyme: Phosphatidate phosphatase (Lpin1)
5. DG(20:0/22:5(4Z,7Z,10Z,13Z,16Z)/0:0) + Eicosatetraenoyl-CoA => TG(20:0/22:5(4Z,7Z,10Z,13Z,16Z)/20:4(8Z,11Z,14Z,17Z)) + Coenzyme A; enzyme: Diacylglycerol O-acyltransferase

Proteins
Glycerol-3-phosphate dehydrogenase [NAD(+)], cytoplasmic (Gpd1, P13707)

Metabolites
Coenzyme A; DG(20:0/22:5(4Z,7Z,10Z,13Z,16Z)/0:0); Dihydroxyacetone phosphate; Eicosanoyl-CoA; Eicosatetraenoyl-CoA; Glycerol 3-phosphate; Hydrogen Ion; LysoPA(20:0/0:0); NAD; NADH; Osbondoyl-CoA; PA(20:0/22:5(4Z,7Z,10Z,13Z,16Z)); Phosphate; TG(20:0/22:5(4Z,7Z,10Z,13Z,16Z)/20:4(8Z,11Z,14Z,17Z)); Water

Description
A triglyceride (TG, triacylglycerol, TAG, or triacylglyceride) is an ester derived from glycerol and three fatty acids. Triglycerides are the main constituents of body fat in humans and other animals, as well as vegetable fat. They are also present in the blood to enable the bidirectional transference of adipose fat and blood glucose from the liver, and are a major component of human skin oils. (Wikipedia) De novo biosynthesis of triglycerides is also known as the phosphatidic acid pathway, and it is mainly associated with the liver and adipose tissue. All membrane-localized enzymes are coloured dark green in the image. First, dihydroxyacetone phosphate (or glycerone phosphate) from glycolysis is used by the cytosolic enzyme glycerol-3-phosphate dehydrogenase [NAD(+)] to synthesize sn-glycerol 3-phosphate. Second, the mitochondrial outer membrane enzyme glycerol-3-phosphate acyltransferase esterifies an acyl-group to the sn-1 position of sn-glycerol 3-phosphate to form 1-acyl-sn-glycerol 3-phosphate (lysophosphatidic acid or LPA). The next three steps are localized to the endoplasmic reticulum membrane. The enzyme 1-acyl-sn-glycerol-3-phosphate acyltransferase converts LPA into phosphatidic acid (1,2-diacyl-sn-glycerol 3-phosphate) by esterifying an acyl-group to the sn-2 position of the glycerol backbone. Next, magnesium-dependent phosphatidate phosphatase catalyzes the conversion of phosphatidic acid into diacylglycerol. Last, the enzyme diacylglycerol O-acyltransferase synthesizes triacylglycerol from diacylglycerol and a fatty acyl-CoA.

References
PMID 3027100, PMID 3755721, PMID 3015943, PMID 1721057, PMID 16682971, PMID 16141072, PMID 9299423, PMID 14656967, PMID 15367102, PMID 11792863, PMID 11138012, PMID 9789033